# Biosynthesis of secondary metabolites - Rathayibacter sp. VKM Ac-2759
KEGG pathway rath01110
Organism: Rathayibacter sp. VKM Ac-2759 (Prokaryotes > Bacteria > Actinomycetota > Rathayibacter)
Projected from a reference pathway through KEGG orthologs, so not all of it need apply to this organism.
Only part of this genome's gene assignments is listed here.
Class: Pathway map

Valine/isoleucine biosynthesis, pyruvate => valine / 2-oxobutanoate => isoleucine (module M00019, complete in this genome):
1. Pyruvate <=> (S)-2-Acetolactate. (S)-2-Acetolactate + CO2 <=> 2 Pyruvate (R00226, EC 2.2.1.6). Catalysed by acetolactate synthase I/III small subunit: ilvN (GSU68_06170).
2. (S)-2-Acetolactate <=> 3-Hydroxy-3-methyl-2-oxobutanoic acid (R05071, EC 1.1.1.86). Catalysed by ketol-acid reductoisomerase: ilvC (GSU68_06175).
3. 3-Hydroxy-3-methyl-2-oxobutanoic acid <=> (R)-2,3-Dihydroxy-3-methylbutanoate. (R)-2,3-Dihydroxy-3-methylbutanoate + NADP+ <=> 3-Hydroxy-3-methyl-2-oxobutanoic acid + NADPH + H+ (R04440, EC 1.1.1.86). Catalysed by ketol-acid reductoisomerase: ilvC.
Alternative to steps 2-3: (S)-2-Acetolactate => (R)-2,3-Dihydroxy-3-methylbutanoate. (R)-2,3-Dihydroxy-3-methylbutanoate + NADP+ <=> (S)-2-Acetolactate + NADPH + H+ (R04439, EC 1.1.1.86). Catalysed by ketol-acid reductoisomerase: ilvC.
4. (R)-2,3-Dihydroxy-3-methylbutanoate <=> 3-Methyl-2-oxobutanoic acid. (R)-2,3-Dihydroxy-3-methylbutanoate <=> 3-Methyl-2-oxobutanoic acid + H2O (R04441, EC 4.2.1.9). Catalysed by dihydroxy-acid dehydratase: ilvD (GSU68_06160).
5. 3-Methyl-2-oxobutanoic acid <=> L-Valine. Reaction R01214.
6. New starting compound: 2-Oxobutanoate <=> (S)-2-Aceto-2-hydroxybutanoate. Pyruvate + 2-Oxobutanoate <=> (S)-2-Aceto-2-hydroxybutanoate + CO2 (R08648, EC 2.2.1.6). Catalysed by acetolactate synthase I/III small subunit: ilvN.
7. (S)-2-Aceto-2-hydroxybutanoate <=> (R)-3-Hydroxy-3-methyl-2-oxopentanoate (R05069, EC 1.1.1.86). Catalysed by ketol-acid reductoisomerase: ilvC.
8. (R)-3-Hydroxy-3-methyl-2-oxopentanoate <=> (R)-2,3-Dihydroxy-3-methylpentanoate. (R)-2,3-Dihydroxy-3-methylpentanoate + NADP+ <=> (R)-3-Hydroxy-3-methyl-2-oxopentanoate + NADPH + H+ (R05068, EC 1.1.1.86). Catalysed by ketol-acid reductoisomerase: ilvC.
9. (R)-2,3-Dihydroxy-3-methylpentanoate <=> (S)-3-Methyl-2-oxopentanoic acid. (R)-2,3-Dihydroxy-3-methylpentanoate <=> (S)-3-Methyl-2-oxopentanoic acid + H2O (R05070, EC 4.2.1.9). Catalysed by dihydroxy-acid dehydratase: ilvD.
10. (S)-3-Methyl-2-oxopentanoic acid <=> L-Isoleucine. Reaction R02199.

Histidine biosynthesis, PRPP => histidine (module M00026, complete in this genome):
1. 5-Phospho-alpha-D-ribose 1-diphosphate <=> 1-(5-Phospho-D-ribosyl)-ATP. Reaction R01071.
2. 1-(5-Phospho-D-ribosyl)-ATP <=> Phosphoribosyl-AMP. 1-(5-Phospho-D-ribosyl)-ATP + H2O <=> Phosphoribosyl-AMP + Diphosphate (R04035, EC 3.6.1.31). Catalysed by phosphoribosyl-ATP pyrophosphohydrolase: GSU68_08270.
3. Phosphoribosyl-AMP <=> 5-(5-Phospho-D-ribosylaminoformimino)-1-(5-phosphoribosyl)-imidazole-4-carboxamide. Phosphoribosyl-AMP + H2O <=> 5-(5-Phospho-D-ribosylaminoformimino)-1-(5-phosphoribosyl)-imidazole-4-carboxamide (R04037, EC 3.5.4.19). Catalysed by phosphoribosyl-AMP cyclohydrolase: hisI (GSU68_08285).
4. 5-(5-Phospho-D-ribosylaminoformimino)-1-(5-phosphoribosyl)-imidazole-4-carboxamide <=> N-(5'-Phospho-D-1'-ribulosylformimino)-5-amino-1-(5''-phospho-D-ribosyl)-4-imidazolecarboxamide. Reaction R04640.
5. N-(5'-Phospho-D-1'-ribulosylformimino)-5-amino-1-(5''-phospho-D-ribosyl)-4-imidazolecarboxamide <=> D-erythro-1-(Imidazol-4-yl)glycerol 3-phosphate. N-(5'-Phospho-D-1'-ribulosylformimino)-5-amino-1-(5''-phospho-D-ribosyl)-4-imidazolecarboxamide + L-Glutamine <=> D-erythro-1-(Imidazol-4-yl)glycerol 3-phosphate + 1-(5'-Phosphoribosyl)-5-amino-4-imidazolecarboxamide + L-Glutamate (R04558, EC 4.3.2.10). Catalysed by imidazole glycerol-phosphate synthase subunit HisF: hisF (GSU68_08280); imidazole glycerol-phosphate synthase subunit HisH: hisH (GSU68_06795).
6. D-erythro-1-(Imidazol-4-yl)glycerol 3-phosphate <=> 3-(Imidazol-4-yl)-2-oxopropyl phosphate. D-erythro-1-(Imidazol-4-yl)glycerol 3-phosphate <=> 3-(Imidazol-4-yl)-2-oxopropyl phosphate + H2O (R03457, EC 4.2.1.19). Catalysed by imidazoleglycerol-phosphate dehydratase: hisB (GSU68_06790).
7. 3-(Imidazol-4-yl)-2-oxopropyl phosphate <=> L-Histidinol phosphate. Reaction R03243.
8. L-Histidinol phosphate <=> L-Histidinol. L-Histidinol phosphate + H2O <=> L-Histidinol + Orthophosphate (R03013, EC 3.1.3.15). Catalysed by histidinol-phosphatase: hisN (GSU68_06105).
9. L-Histidinol <=> L-Histidinal. L-Histidinol + NAD+ <=> L-Histidinal + NADH + H+ (R03012, EC 1.1.1.23). Catalysed by histidinol dehydrogenase: hisD (GSU68_07845).
10. L-Histidinal <=> L-Histidine. L-Histidinal + H2O + NAD+ <=> L-Histidine + NADH + H+ (R01163, EC 1.1.1.23). Catalysed by histidinol dehydrogenase: hisD.

C5 isoprenoid biosynthesis, non-mevalonate pathway (module M00096, complete in this genome):
1. D-Glyceraldehyde 3-phosphate + Pyruvate <=> 1-Deoxy-D-xylulose 5-phosphate. Pyruvate + D-Glyceraldehyde 3-phosphate <=> 1-Deoxy-D-xylulose 5-phosphate + CO2 (R05636, EC 2.2.1.7). Catalysed by 1-deoxy-D-xylulose-5-phosphate synthase: dxs (GSU68_09145).
2. 1-Deoxy-D-xylulose 5-phosphate <=> 2-C-Methyl-D-erythritol 4-phosphate. Reaction R05688.
3. 2-C-Methyl-D-erythritol 4-phosphate <=> 4-(Cytidine 5'-diphospho)-2-C-methyl-D-erythritol. 2-C-Methyl-D-erythritol 4-phosphate + CTP <=> 4-(Cytidine 5'-diphospho)-2-C-methyl-D-erythritol + Diphosphate (R05633, EC 2.7.7.60). Catalysed by 2-C-methyl-D-erythritol 4-phosphate cytidylyltransferase / 2-C-methyl-D-erythritol 2,4-cyclodiphosphate synthase: GSU68_13000.
4. 4-(Cytidine 5'-diphospho)-2-C-methyl-D-erythritol <=> 2-Phospho-4-(cytidine 5'-diphospho)-2-C-methyl-D-erythritol. Reaction R05634.
5. 2-Phospho-4-(cytidine 5'-diphospho)-2-C-methyl-D-erythritol <=> 2-C-Methyl-D-erythritol 2,4-cyclodiphosphate. 2-Phospho-4-(cytidine 5'-diphospho)-2-C-methyl-D-erythritol <=> 2-C-Methyl-D-erythritol 2,4-cyclodiphosphate + CMP (R05637, EC 4.6.1.12). Catalysed by 2-C-methyl-D-erythritol 4-phosphate cytidylyltransferase / 2-C-methyl-D-erythritol 2,4-cyclodiphosphate synthase: GSU68_13000.
6. 2-C-Methyl-D-erythritol 2,4-cyclodiphosphate <=> 1-Hydroxy-2-methyl-2-butenyl 4-diphosphate. 2-C-Methyl-D-erythritol 2,4-cyclodiphosphate + 2 Reduced ferredoxin <=> 1-Hydroxy-2-methyl-2-butenyl 4-diphosphate + H2O + 2 Oxidized ferredoxin (R08689, EC 1.17.7.1). Catalysed by (E)-4-hydroxy-3-methylbut-2-enyl-diphosphate synthase: ispG (GSU68_11090). Alternatively: 1-Hydroxy-2-methyl-2-butenyl 4-diphosphate + H2O + Oxidized flavodoxin <=> 2-C-Methyl-D-erythritol 2,4-cyclodiphosphate + Reduced flavodoxin (R10859, EC 1.17.7.3). Catalysed by (E)-4-hydroxy-3-methylbut-2-enyl-diphosphate synthase: ispG.
7. 1-Hydroxy-2-methyl-2-butenyl 4-diphosphate <=> Isopentenyl diphosphate. Reaction R05884.
8. Isopentenyl diphosphate <=> Dimethylallyl diphosphate. Reaction R01123.

Leucine biosynthesis, 2-oxoisovalerate => 2-oxoisocaproate (module M00432, complete in this genome):
1. 3-Methyl-2-oxobutanoic acid + Acetyl-CoA <=> alpha-Isopropylmalate. alpha-Isopropylmalate + CoA <=> Acetyl-CoA + 3-Methyl-2-oxobutanoic acid + H2O (R01213, EC 2.3.3.13). Catalysed by 2-isopropylmalate synthase: leuA (GSU68_10560).
2. alpha-Isopropylmalate <=> (2R,3S)-3-Isopropylmalate. alpha-Isopropylmalate <=> 2-Isopropylmaleate + H2O (R03968, EC 4.2.1.33). Catalysed by 3-isopropylmalate/(R)-2-methylmalate dehydratase large subunit: leuC (GSU68_10880); 3-isopropylmalate/(R)-2-methylmalate dehydratase small subunit: leuD (GSU68_10875). Then: (2R,3S)-3-Isopropylmalate <=> 2-Isopropylmaleate + H2O (R04001, EC 4.2.1.33). Catalysed by 3-isopropylmalate/(R)-2-methylmalate dehydratase large subunit: leuC; 3-isopropylmalate/(R)-2-methylmalate dehydratase small subunit: leuD.
3. (2R,3S)-3-Isopropylmalate => 4-Methyl-2-oxopentanoate. Reaction R04426 then R01652.

Ornithine-ammonia cycle (module M00978, complete in this genome):
1. Ammonia <=> L-Glutamine. Reaction R00253.
2. L-Glutamine <=> Carbamoyl phosphate. 2 ATP + L-Glutamine + HCO3- + H2O <=> 2 ADP + Orthophosphate + L-Glutamate + Carbamoyl phosphate (R00575, EC 6.3.5.5). Catalysed by carbamoyl-phosphate synthase large subunit: carB (GSU68_08220); carbamoyl-phosphate synthase small subunit: carA (GSU68_08215).
3. Carbamoyl phosphate <=> L-Citrulline. Carbamoyl phosphate + L-Ornithine <=> Orthophosphate + L-Citrulline (R01398, EC 2.1.3.3). Catalysed by ornithine carbamoyltransferase: argF (GSU68_06885).
4. L-Citrulline <=> N-(L-Arginino)succinate. Reaction R01954.
5. N-(L-Arginino)succinate <=> L-Arginine. N-(L-Arginino)succinate <=> Fumarate + L-Arginine (R01086, EC 4.3.2.1). Catalysed by argininosuccinate lyase: argH (GSU68_06890), argH (GSU68_08740).
6. L-Arginine <=> CO2 + Ammonia. Reaction R13308.

Cysteine biosynthesis, serine => cysteine (module M00021, complete in this genome):
1. L-Serine <=> O-Acetyl-L-serine. L-Serine + Acetyl-CoA <=> O-Acetyl-L-serine + CoA (R00586, EC 2.3.1.30). Catalysed by serine O-acetyltransferase: cysE (GSU68_03825).
2. O-Acetyl-L-serine + Hydrogen sulfide <=> L-Cysteine. O-Acetyl-L-serine + Hydrogen sulfide <=> L-Cysteine + Acetate (R00897, EC 2.5.1.47). Catalysed by cysteine synthase: cysK (GSU68_03820).

dTDP-L-Rha biosynthesis, Glc-1P => dTDP-L-Rha (module M00793, complete in this genome):
1. D-Glucose 1-phosphate <=> dTDP-glucose. dTTP + D-Glucose 1-phosphate <=> Diphosphate + dTDP-glucose (R02328, EC 2.7.7.24). Catalysed by glucose-1-phosphate thymidylyltransferase: rfbA (GSU68_11255), rfbA (GSU68_12230).
2. dTDP-glucose <=> dTDP-4-oxo-6-deoxy-D-glucose. Reaction R06513.
3. dTDP-4-oxo-6-deoxy-D-glucose <=> dTDP-4-dehydro-beta-L-rhamnose. Reaction R06514.
4. dTDP-4-dehydro-beta-L-rhamnose <=> dTDP-L-rhamnose. dTDP-L-rhamnose + NADP+ <=> dTDP-4-dehydro-beta-L-rhamnose + NADPH + H+ (R02777, EC 1.1.1.133). Catalysed by dTDP-4-dehydrorhamnose reductase: rfbD (GSU68_12240).

Menaquinone biosynthesis, chorismate (+ polyprenyl-PP) => menaquinol (module M00116, partly present):
1. Chorismate <=> Isochorismate (R01717, EC 5.4.4.2). Catalysed by menaquinone-specific isochorismate synthase: GSU68_04060.
2. Isochorismate <=> 2-Succinyl-5-enolpyruvyl-6-hydroxy-3-cyclohexene-1-carboxylate. Isochorismate + 2-Oxoglutarate <=> 2-Succinyl-5-enolpyruvyl-6-hydroxy-3-cyclohexene-1-carboxylate + CO2 (R08165, EC 2.2.1.9). Catalysed by 2-succinyl-5-enolpyruvyl-6-hydroxy-3-cyclohexene-1-carboxylate synthase: menD (GSU68_04055).
3. 2-Succinyl-5-enolpyruvyl-6-hydroxy-3-cyclohexene-1-carboxylate <=> (1R,6R)-6-Hydroxy-2-succinylcyclohexa-2,4-diene-1-carboxylate. Reaction R08166.
4. (1R,6R)-6-Hydroxy-2-succinylcyclohexa-2,4-diene-1-carboxylate <=> 2-Succinylbenzoate. Reaction R04031.
5. 2-Succinylbenzoate <=> 2-Succinylbenzoyl-CoA. ATP + 2-Succinylbenzoate + CoA <=> AMP + Diphosphate + 2-Succinylbenzoyl-CoA (R04030, EC 6.2.1.26). Catalysed by o-succinylbenzoate---CoA ligase: GSU68_04035.
6. 2-Succinylbenzoyl-CoA <=> 1,4-Dihydroxy-2-naphthoyl-CoA. 2-Succinylbenzoyl-CoA <=> 1,4-Dihydroxy-2-naphthoyl-CoA + H2O (R07263, EC 4.1.3.36). Catalysed by naphthoate synthase: GSU68_04030.
7. 1,4-Dihydroxy-2-naphthoyl-CoA <=> 1,4-Dihydroxy-2-naphthoate. Reaction R07262.
8. 1,4-Dihydroxy-2-naphthoate + all-trans-Polyprenyl diphosphate <=> Demethylmenaquinol. Reaction R10757.
9. Demethylmenaquinol <=> Menaquinol. Demethylmenaquinol + S-Adenosyl-L-methionine <=> Menaquinol + S-Adenosyl-L-homocysteine (R09736, EC 2.1.1.163). Catalysed by demethylmenaquinone methyltransferase / 2-methoxy-6-polyprenyl-1,4-benzoquinol methylase: ubiE (GSU68_04065).

Trehalose biosynthesis, D-glucose-1P => trehalose (module M00565, partly present):
1. D-Glucose 1-phosphate <=> ADP-glucose. ATP + D-Glucose 1-phosphate <=> Diphosphate + ADP-glucose (R00948, EC 2.7.7.27). Catalysed by glucose-1-phosphate adenylyltransferase: GSU68_08605.
2. ADP-glucose <=> Amylose. Reaction R02421.
3. Amylose <=> Starch (R02110, EC 2.4.1.18). Catalysed by 1,4-alpha-glucan branching enzyme: glgB (GSU68_09755).
4. Starch <=> Maltodextrin. Starch + n H2O <=> (n+1) Maltodextrin (R11261, EC 3.2.1.68). Catalysed by isoamylase: glgX (GSU68_08680), glgX (GSU68_15240).
5. Maltodextrin <=> 1-alpha-D-[(1->4)-alpha-D-Glucosyl](n-1)-alpha-D-glucopyranoside (R01824, EC 5.4.99.15). Catalysed by (1->4)-alpha-D-glucan 1-alpha-D-glucosylmutase: treY (GSU68_08685).
6. 1-alpha-D-[(1->4)-alpha-D-Glucosyl](n-1)-alpha-D-glucopyranoside <=> alpha,alpha-Trehalose. 1-alpha-D-[(1->4)-alpha-D-Glucosyl](n-1)-alpha-D-glucopyranoside + H2O <=> alpha,alpha-Trehalose + Maltodextrin (R11256, EC 3.2.1.141). Catalysed by maltooligosyltrehalose trehalohydrolase: treZ (GSU68_08690).

Further reactions:
Malonyl-CoA <=> 3,5,7,9,11,13,15-Heptaoxo-hexadecanoyl-[acp]. 8 Malonyl-CoA + Acyl-carrier protein <=> 3,5,7,9,11,13,15-Heptaoxo-hexadecanoyl-[acp] + 8 CO2 + 8 CoA (R09258, EC 2.3.1.-). Catalysed by minimal PKS acyl carrier protein: GSU68_08945.
3,5,7,9,11,13,15-Heptaoxo-hexadecanoyl-[acp] <=> 7,9,12-Octaketide intermediate 1 (R09259). Catalysed by minimal PKS acyl carrier protein: GSU68_08945.
Malonamoyl-[acyl-carrier protein] + Malonyl-CoA <=> 18-Carbamoyl-3,5,7,9,11,13,15,17-octaoxooctadecanoyl-[acp]. Malonamoyl-[acyl-carrier protein] + 8 Malonyl-CoA <=> 18-Carbamoyl-3,5,7,9,11,13,15,17-octaoxooctadecanoyl-[acp] + 8 CO2 + 8 CoA (R11516, EC 2.3.1.260). Catalysed by minimal PKS acyl carrier protein: GSU68_08945.
Malonyl-CoA <=> 3,5,7,9,11,13,15,17,19-Nonaoxo-eicosanoyl-[acp]. 10 Malonyl-CoA + Acyl-carrier protein <=> 3,5,7,9,11,13,15,17,19-Nonaoxo-eicosanoyl-[acp] + 10 CO2 + 10 CoA (R06643, EC 2.3.1.235, 2.3.1.-). Catalysed by minimal PKS acyl carrier protein: GSU68_08945.
5-Aminolevulinate <=> Porphobilinogen. 2 5-Aminolevulinate <=> Porphobilinogen + 2 H2O (R00036, EC 4.2.1.24). Catalysed by porphobilinogen synthase: hemB (GSU68_14720).
Porphobilinogen <=> Hydroxymethylbilane. 4 Porphobilinogen + H2O <=> Hydroxymethylbilane + 4 Ammonia (R00084, EC 2.5.1.61). Catalysed by hydroxymethylbilane synthase: hemC (GSU68_14735).
Uroporphyrinogen III <=> Coproporphyrinogen III. Uroporphyrinogen III <=> Coproporphyrinogen III + 4 CO2 (R03197, EC 4.1.1.37). Catalysed by uroporphyrinogen decarboxylase: hemE (GSU68_14770).
Glycine <=> Ammonia. Glycine + Tetrahydrofolate + NAD+ <=> 5,10-Methylenetetrahydrofolate + Ammonia + CO2 + NADH + H+ (R01221, EC 1.4.1.27). Catalysed by glycine cleavage system P protein (glycine dehydrogenase): gcvP (GSU68_11575); dihydrolipoyl dehydrogenase: lpdA (GSU68_00660), lpdA (GSU68_09235); glycine cleavage system T protein (aminomethyltransferase): gcvT (GSU68_11585); glycine cleavage system H protein: gcvH (GSU68_11580).
GTP <=> 2,5-Diamino-6-(5-phospho-D-ribosylamino)pyrimidin-4(3H)-one. GTP + 4 H2O <=> Formate + 2,5-Diamino-6-(5-phospho-D-ribosylamino)pyrimidin-4(3H)-one + 2 Orthophosphate (R00425, EC 3.5.4.25). Catalysed by 3,4-dihydroxy 2-butanone 4-phosphate synthase / GTP cyclohydrolase II: ribA (GSU68_05185).
2,5-Diamino-6-(5-phospho-D-ribosylamino)pyrimidin-4(3H)-one <=> 5-Amino-6-(5'-phosphoribosylamino)uracil. 2,5-Diamino-6-(5-phospho-D-ribosylamino)pyrimidin-4(3H)-one + H2O <=> 5-Amino-6-(5'-phosphoribosylamino)uracil + Ammonia (R03459, EC 3.5.4.26). Catalysed by diaminohydroxyphosphoribosylaminopyrimidine deaminase / 5-amino-6-(5-phosphoribosylamino)uracil reductase: ribD (GSU68_05195).
5-Amino-6-(5'-phosphoribosylamino)uracil <=> 5-Amino-6-(5'-phospho-D-ribitylamino)uracil. 5-Amino-6-(5'-phospho-D-ribitylamino)uracil + NADP+ <=> 5-Amino-6-(5'-phosphoribosylamino)uracil + NADPH + H+ (R03458, EC 1.1.1.193). Catalysed by diaminohydroxyphosphoribosylaminopyrimidine deaminase / 5-amino-6-(5-phosphoribosylamino)uracil reductase: ribD.
D-Ribulose 5-phosphate <=> L-3,4-Dihydroxybutan-2-one 4-phosphate. D-Ribulose 5-phosphate <=> L-3,4-Dihydroxybutan-2-one 4-phosphate + Formate (R07281, EC 4.1.99.12). Catalysed by 3,4-dihydroxy 2-butanone 4-phosphate synthase / GTP cyclohydrolase II: ribA.
2-Methoxy-6-all-trans-polyprenyl-1,4-benzoquinol <=> 5-Methoxy-2-methyl-3-(all-trans-polyprenyl)benzene-1,4-diol. S-Adenosyl-L-methionine + 2-Methoxy-6-all-trans-polyprenyl-1,4-benzoquinol <=> S-Adenosyl-L-homocysteine + 5-Methoxy-2-methyl-3-(all-trans-polyprenyl)benzene-1,4-diol (R09737, EC 2.1.1.201). Catalysed by demethylmenaquinone methyltransferase / 2-methoxy-6-polyprenyl-1,4-benzoquinol methylase: ubiE.
D-Fructose 6-phosphate <=> D-Mannose 6-phosphate. D-Mannose 6-phosphate <=> D-Fructose 6-phosphate (R00772, EC 5.3.1.8). Catalysed by mannose-6-phosphate isomerase: manA (GSU68_12110).
Uroporphyrinogen III <=> Precorrin 2. 2 S-Adenosyl-L-methionine + Uroporphyrinogen III <=> 2 S-Adenosyl-L-homocysteine + Precorrin 2 (R03194, EC 2.1.1.107). Catalysed by uroporphyrin-III C-methyltransferase: cobA (GSU68_04660).
Anthraniloyl-CoA <=> 2-Methylquinolin-4-ol. Anthraniloyl-CoA + 2 Malonyl-CoA <=> 2-Methylquinolin-4-ol + 3 CO2 + 3 CoA (R12049, EC 2.3.1.-). Catalysed by acyl carrier protein: GSU68_10365.
meso-2,6-Diaminoheptanedioate <=> L-Lysine. meso-2,6-Diaminoheptanedioate <=> L-Lysine + CO2 (R00451, EC 4.1.1.20). Catalysed by diaminopimelate decarboxylase: lysA (GSU68_11405).
3-Dehydroquinate <=> 3-Dehydroshikimate. 3-Dehydroquinate <=> 3-Dehydroshikimate + H2O (R03084, EC 4.2.1.10). Catalysed by 3-dehydroquinate dehydratase II: aroQ (GSU68_12500).
Shikimate 3-phosphate <=> 5-O-(1-Carboxyvinyl)-3-phosphoshikimate. Phosphoenolpyruvate + Shikimate 3-phosphate <=> Orthophosphate + 5-O-(1-Carboxyvinyl)-3-phosphoshikimate (R03460, EC 2.5.1.19). Catalysed by 3-phosphoshikimate 1-carboxyvinyltransferase: aroA (GSU68_11970).
5-O-(1-Carboxyvinyl)-3-phosphoshikimate <=> Chorismate. 5-O-(1-Carboxyvinyl)-3-phosphoshikimate <=> Chorismate + Orthophosphate (R01714, EC 4.2.3.5). Catalysed by chorismate synthase: aroC (GSU68_08155).
Citrate <=> cis-Aconitate. Citrate <=> cis-Aconitate + H2O (R01325, EC 4.2.1.3). Catalysed by aconitate hydratase A / 2-methylisocitrate dehydratase: acnA (GSU68_09150).
cis-Aconitate <=> Isocitrate. Isocitrate <=> cis-Aconitate + H2O (R01900, EC 4.2.1.3). Catalysed by aconitate hydratase A / 2-methylisocitrate dehydratase: acnA.
1-(2-Carboxyphenylamino)-1-deoxy-D-ribulose 5-phosphate <=> Indoleglycerol phosphate. 1-(2-Carboxyphenylamino)-1-deoxy-D-ribulose 5-phosphate <=> Indoleglycerol phosphate + CO2 + H2O (R03508, EC 4.1.1.48). Catalysed by indole-3-glycerol phosphate synthase: trpC (GSU68_08300).
3-Methyl-2-oxobutanoic acid <=> 2-Dehydropantoate. 5,10-Methylenetetrahydrofolate + 3-Methyl-2-oxobutanoic acid + H2O <=> Tetrahydrofolate + 2-Dehydropantoate (R01226, EC 2.1.2.11). Catalysed by 3-methyl-2-oxobutanoate hydroxymethyltransferase: panB (GSU68_09275).
Prephenate <=> Phenylpyruvate. Prephenate <=> Phenylpyruvate + H2O + CO2 (R01373, EC 4.2.1.51). Catalysed by prephenate dehydratase: pheA (GSU68_14000).
Phenylpyruvate <=> L-Phenylalanine. L-Phenylalanine + 2-Oxoglutarate <=> Phenylpyruvate + L-Glutamate (R00694, EC 2.6.1.1). Catalysed by aspartate aminotransferase: GSU68_04255.
L-Arogenate <=> L-Phenylalanine. L-Arogenate <=> L-Phenylalanine + H2O + CO2 (R00691, EC 4.2.1.51). Catalysed by prephenate dehydratase: pheA.
Propanoyl-CoA + Malonyl-CoA <=> 3,5,7,9,11,13,15,17,19-Nonaoxo-henicosanoyl-[acp]. Propanoyl-CoA + 9 Malonyl-CoA + Acyl-carrier protein <=> 3,5,7,9,11,13,15,17,19-Nonaoxo-henicosanoyl-[acp] + 9 CO2 + 9 CoA (R06644, EC 2.3.1.-). Catalysed by minimal PKS acyl carrier protein: GSU68_08945.
Acetyl-CoA <=> Malonyl-CoA. ATP + Acetyl-CoA + HCO3- <=> ADP + Orthophosphate + Malonyl-CoA (R00742, EC 6.4.1.2). Catalysed by acetyl-CoA carboxylase, biotin carboxylase subunit: GSU68_08940.
cis-beta-D-Glucosyl-2-hydroxycinnamate <=> cis-2-Hydroxycinnamate. cis-beta-D-Glucosyl-2-hydroxycinnamate + H2O <=> cis-2-Hydroxycinnamate + D-Glucose (R04998, EC 3.2.1.21). Catalysed by beta-glucosidase: GSU68_17200.
L-Aspartate <=> Oxaloacetate. L-Aspartate + 2-Oxoglutarate <=> Oxaloacetate + L-Glutamate (R00355, EC 2.6.1.1). Catalysed by aspartate aminotransferase: GSU68_04255.
Phosphoenolpyruvate + Glycerone <=> Pyruvate + Glycerone phosphate (R01012, EC 2.7.1.121). Catalysed by phosphoenolpyruvate---glycerone phosphotransferase subunit DhaK: dhaK (GSU68_04315), dhaK (GSU68_07925).
Pyruvate <=> Phosphoenolpyruvate. ATP + Pyruvate <=> ADP + Phosphoenolpyruvate (R00200, EC 2.7.1.40). Catalysed by pyruvate kinase: pyk (GSU68_08330).
Pyruvate <=> Acetyl-CoA. Pyruvate + CoA + NAD+ <=> Acetyl-CoA + CO2 + NADH + H+ (R00209, EC 1.2.1.104). Catalysed by pyruvate dehydrogenase E1 component: aceE (GSU68_10345); dihydrolipoyl dehydrogenase: lpdA; pyruvate dehydrogenase E2 component (dihydrolipoyllysine-residue acetyltransferase): sucB (GSU68_09240).
Dopamine <=> 3,4-Dihydroxyphenylacetaldehyde. Dopamine + H2O + Oxygen <=> 3,4-Dihydroxyphenylacetaldehyde + Ammonia + Hydrogen peroxide (R04300, EC 1.4.3.21). Catalysed by primary-amine oxidase: GSU68_01945.
L-Tyrosine <=> 3-(4-Hydroxyphenyl)pyruvate. L-Tyrosine + 2-Oxoglutarate <=> 3-(4-Hydroxyphenyl)pyruvate + L-Glutamate (R00734, EC 2.6.1.1). Catalysed by aspartate aminotransferase: GSU68_04255.
Dimethylallyl diphosphate <=> tRNA containing 6-isopentenyladenosine. Dimethylallyl diphosphate + tRNA adenine <=> Diphosphate + tRNA containing 6-isopentenyladenosine (R01122, EC 2.5.1.75). Catalysed by tRNA dimethylallyltransferase: miaA (GSU68_06745).
(S)-2-Acetolactate <=> (R)-Acetoin. (S)-2-Acetolactate <=> (R)-Acetoin + CO2 (R02948, EC 4.1.1.5). Catalysed by acetolactate decarboxylase: GSU68_09305.
2-Oxoglutarate <=> Succinyl-CoA. 2-Oxoglutarate + CoA + NAD+ <=> Succinyl-CoA + CO2 + NADH + H+ (R08549, EC 1.2.1.105). Catalysed by dihydrolipoyl dehydrogenase: lpdA; multifunctional 2-oxoglutarate metabolism enzyme: GSU68_11955.
L-Glutamate <=> 2-Oxoglutarate. 2 L-Glutamate + NADP+ <=> L-Glutamine + 2-Oxoglutarate + NADPH + H+ (R00114, EC 1.4.1.13). Catalysed by glutamate synthase (NADPH) large chain: gltB (GSU68_08320); glutamate synthase (NADPH) small chain: gltD (GSU68_08325).
L-Glutamate <=> L-Glutamyl 5-phosphate. ATP + L-Glutamate <=> ADP + L-Glutamyl 5-phosphate (R00239, EC 2.7.2.11). Catalysed by glutamate 5-kinase: proB (GSU68_08720).
N-Acetyl-L-glutamate <=> N-Acetyl-L-glutamate 5-phosphate. ATP + N-Acetyl-L-glutamate <=> ADP + N-Acetyl-L-glutamate 5-phosphate (R02649, EC 2.7.2.8). Catalysed by acetylglutamate kinase: argB (GSU68_06875).
Uroporphyrinogen I <=> Coproporphyrinogen I. Uroporphyrinogen I <=> Coproporphyrinogen I + 4 CO2 (R04972, EC 4.1.1.37). Catalysed by uroporphyrinogen decarboxylase: hemE.
3-Phospho-D-glycerate <=> 3-Phospho-D-glyceroyl phosphate. ATP + 3-Phospho-D-glycerate <=> ADP + 3-Phospho-D-glyceroyl phosphate (R01512, EC 2.7.2.3). Catalysed by phosphoglycerate kinase: pgk (GSU68_08485).
3-Phospho-D-glycerate <=> 3-Phosphonooxypyruvate. 3-Phospho-D-glycerate + NAD+ <=> 3-Phosphonooxypyruvate + NADH + H+ (R01513, EC 1.1.1.95). Catalysed by D-3-phosphoglycerate dehydrogenase / 2-oxoglutarate reductase: GSU68_06195.
L-Serine <=> Pyruvate. L-Serine <=> Pyruvate + Ammonia (R00220, EC 4.3.1.17). Catalysed by L-serine dehydratase: GSU68_05445.
L-Serine <=> O-Phospho-L-serine. O-Phospho-L-serine + H2O <=> L-Serine + Orthophosphate (R00582, EC 3.1.3.3). Catalysed by phosphoserine phosphatase: serB (GSU68_08600).
O-Phospho-L-serine <=> 3-Phosphonooxypyruvate. O-Phospho-L-serine + 2-Oxoglutarate <=> 3-Phosphonooxypyruvate + L-Glutamate (R04173, EC 2.6.1.52). Catalysed by phosphoserine aminotransferase: GSU68_12890.
L-Serine <=> L-Cysteine. L-Serine + Hydrogen sulfide <=> L-Cysteine + H2O (R00891, EC 4.2.1.22). Catalysed by cystathionine beta-synthase: GSU68_04605.
L-Serine <=> L-Cystathionine. L-Serine + L-Homocysteine <=> L-Cystathionine + H2O (R01290, EC 4.2.1.22). Catalysed by cystathionine beta-synthase: GSU68_04605.
2-(2'-Methylthio)ethylmalic acid <=> 3-(2'-Methylthio)ethylmalic acid (R08620, EC 4.2.1.170). Catalysed by 3-isopropylmalate/(R)-2-methylmalate dehydratase large subunit: leuC.
D-Glycerate <=> 2-Phospho-D-glycerate. D-Glycerate + ATP <=> 2-Phospho-D-glycerate + ADP (R08572, EC 2.7.1.165). Catalysed by glycerate 2-kinase: GSU68_04675.
Ammonia <=> L-Glutamine. L-Glutamine + H2O <=> L-Glutamate + Ammonia (R00256, EC 3.5.1.2, 6.3.5.5). Catalysed by glutaminase: glsA (GSU68_16310); carbamoyl-phosphate synthase large subunit: carB; carbamoyl-phosphate synthase small subunit: carA; phosphoribosylformylglycinamidine synthase subunit PurQ / glutaminase: purQ (GSU68_01050).
ATP + Glycerol <=> ADP + sn-Glycerol 3-phosphate (R00847, EC 2.7.1.30). Catalysed by glycerol kinase: glpK (GSU68_12465).
L-Ornithine <=> L-Glutamate 5-semialdehyde. L-Ornithine + 2-Oxoglutarate <=> L-Glutamate 5-semialdehyde + L-Glutamate (R00667, EC 2.6.1.13). Catalysed by ornithine--oxo-acid transaminase: rocD (GSU68_01635).
N-Methylputrescine <=> 1-Methylpyrrolinium. N-Methylputrescine + Oxygen + H+ <=> 1-Methylpyrrolinium + Hydrogen peroxide + Ammonia (R04027, EC 1.4.3.21). Catalysed by primary-amine oxidase: GSU68_01945.
D-Ribulose 5-phosphate <=> D-Xylulose 5-phosphate (R01529, EC 5.1.3.1). Catalysed by ribulose-phosphate 3-epimerase: rpe (GSU68_08265).
2-Polyprenyl-6-methoxy-1,4-benzoquinone <=> 2-Polyprenyl-3-methyl-6-methoxy-1,4-benzoquinone. 2-Polyprenyl-6-methoxy-1,4-benzoquinone + S-Adenosyl-L-methionine <=> 2-Polyprenyl-3-methyl-6-methoxy-1,4-benzoquinone + S-Adenosyl-L-homocysteine (R08774). Catalysed by demethylmenaquinone methyltransferase / 2-methoxy-6-polyprenyl-1,4-benzoquinol methylase: ubiE.
D-Fructose 1,6-bisphosphate <=> Glycerone phosphate + D-Glyceraldehyde 3-phosphate (R01068, EC 4.1.2.13). Catalysed by fructose-bisphosphate aldolase, class II: fbaA (GSU68_11695).
D-Glyceraldehyde 3-phosphate <=> 3-Phospho-D-glyceroyl phosphate. D-Glyceraldehyde 3-phosphate + Orthophosphate + NAD+ <=> 3-Phospho-D-glyceroyl phosphate + NADH + H+ (R01061, EC 1.2.1.12). Catalysed by glyceraldehyde 3-phosphate dehydrogenase (phosphorylating): gap (GSU68_08480).
D-Ribose 5-phosphate <=> D-Ribulose 5-phosphate (R01056, EC 5.3.1.6). Catalysed by ribose 5-phosphate isomerase B: GSU68_09480.
D-Glyceraldehyde 3-phosphate + Sedoheptulose 7-phosphate <=> D-Erythrose 4-phosphate + D-Fructose 6-phosphate. Sedoheptulose 7-phosphate + D-Glyceraldehyde 3-phosphate <=> D-Erythrose 4-phosphate + D-Fructose 6-phosphate (R08575, EC 2.2.1.2). Catalysed by transaldolase: tal (GSU68_08525).
2-Oxoadipate <=> Glutaryl-CoA. 2-Oxoadipate + CoA + NAD+ <=> Glutaryl-CoA + CO2 + NADH + H+ (R01933, EC 1.2.1.-). Catalysed by dihydrolipoyl dehydrogenase: lpdA.
Glutaryl-CoA <=> Crotonoyl-CoA. Glutaryl-CoA + Electron-transferring flavoprotein <=> Crotonoyl-CoA + Reduced electron-transferring flavoprotein + CO2 (R02488, EC 1.3.8.6). Catalysed by glutaryl-CoA dehydrogenase: GSU68_12115.
D-Glucono-1,5-lactone 6-phosphate <=> 6-Phospho-D-gluconate. D-Glucono-1,5-lactone 6-phosphate + H2O <=> 6-Phospho-D-gluconate (R02035, EC 3.1.1.31). Catalysed by 6-phosphogluconolactonase: pgl (GSU68_08505).
6-Phospho-D-gluconate <=> D-Ribulose 5-phosphate. 6-Phospho-D-gluconate + NADP+ <=> D-Ribulose 5-phosphate + CO2 + NADPH + H+ (R01528, EC 1.1.1.44). Catalysed by 6-phosphogluconate dehydrogenase: gnd (GSU68_00015), gndA (GSU68_05565).
6-Phospho-D-gluconate <=> D-Ribulose 5-phosphate. 6-Phospho-D-gluconate + NAD+ <=> D-Ribulose 5-phosphate + CO2 + NADH + H+ (R10221, EC 1.1.1.343). Catalysed by 6-phosphogluconate dehydrogenase: gnd, gndA.
Starch <=> D-Glucose 1-phosphate. Starch + Orthophosphate <=> Amylose + D-Glucose 1-phosphate (R02111, EC 2.4.1.1). Catalysed by glycogen phosphorylase: glgP (GSU68_09720).
Starch <=> Maltose + Dextrin. Starch <=> Dextrin + Maltose (R02112, EC 3.2.1.1, 3.2.1.133). Catalysed by cyclomaltodextrinase / maltogenic alpha-amylase / neopullulanase: GSU68_14930; maltose alpha-D-glucosyltransferase / alpha-amylase: treS (GSU68_08635).
Maltodextrin <=> Maltose. Maltodextrin + H2O <=> Maltose (R11262, EC 3.2.1.1, 3.2.1.133). Catalysed by cyclomaltodextrinase / maltogenic alpha-amylase / neopullulanase: GSU68_14930; maltose alpha-D-glucosyltransferase / alpha-amylase: treS.
L-Homoserine <=> O-Succinyl-L-homoserine. Succinyl-CoA + L-Homoserine <=> CoA + O-Succinyl-L-homoserine (R01777, EC 2.3.1.46). Catalysed by homoserine O-acetyltransferase/O-succinyltransferase: GSU68_11880.
Succinate <=> Succinyl-CoA. ATP + Succinate + CoA <=> ADP + Orthophosphate + Succinyl-CoA (R00405, EC 6.2.1.5). Catalysed by succinyl-CoA synthetase alpha subunit: sucD (GSU68_13310); succinyl-CoA synthetase beta subunit: sucC (GSU68_13315).
Succinate <=> Fumarate. Quinone + Succinate <=> Hydroquinone + Fumarate (R02164, EC 1.3.5.1). Catalysed by succinate dehydrogenase iron-sulfur subunit: sdhB (GSU68_12415); succinate dehydrogenase cytochrome b subunit: sdhC (GSU68_12400).
Cadaverine <=> 5-Aminopentanal. Cadaverine + H2O + Oxygen <=> 5-Aminopentanal + Ammonia + Hydrogen peroxide (R06740, EC 1.4.3.21). Catalysed by primary-amine oxidase: GSU68_01945.
AMP <=> ADP. ATP + AMP <=> 2 ADP (R00127, EC 2.7.4.3). Catalysed by adenylate kinase: GSU68_13650.
IMP <=> 1-(5'-Phosphoribosyl)-5-formamido-4-imidazolecarboxamide. IMP + H2O <=> 1-(5'-Phosphoribosyl)-5-formamido-4-imidazolecarboxamide (R01127, EC 3.5.4.10). Catalysed by phosphoribosylaminoimidazolecarboxamide formyltransferase / IMP cyclohydrolase: purH (GSU68_13285).
Xanthosine 5'-phosphate <=> Xanthine. Xanthosine 5'-phosphate + Diphosphate <=> Xanthine + 5-Phospho-alpha-D-ribose 1-diphosphate (R02142, EC 2.4.2.8). Catalysed by hypoxanthine phosphoribosyltransferase: hpt (GSU68_02790).
5-Phosphoribosylamine <=> 5-Phospho-alpha-D-ribose 1-diphosphate. 5-Phosphoribosylamine + Diphosphate + L-Glutamate <=> L-Glutamine + 5-Phospho-alpha-D-ribose 1-diphosphate + H2O (R01072, EC 2.4.2.14). Catalysed by amidophosphoribosyltransferase: purF (GSU68_01285).
beta-D-Glucose <=> beta-D-Glucose 6-phosphate. Polyphosphate + beta-D-Glucose <=> Polyphosphate + beta-D-Glucose 6-phosphate (R02187, EC 2.7.1.63). Catalysed by polyphosphate glucokinase: GSU68_09285.
Apo-[acyl-carrier protein] <=> Acyl-carrier protein. CoA + Apo-[acyl-carrier protein] <=> Adenosine 3',5'-bisphosphate + Acyl-carrier protein (R01625, EC 2.7.8.7). Catalysed by holo-[acyl-carrier protein] synthase: GSU68_08980, GSU68_13530.
alpha-D-Glucose <=> alpha-D-Glucose 6-phosphate. Polyphosphate + alpha-D-Glucose <=> Polyphosphate + alpha-D-Glucose 6-phosphate (R02189, EC 2.7.1.63). Catalysed by polyphosphate glucokinase: GSU68_09285.
Prunasin <=> Mandelonitrile. Prunasin + H2O <=> Mandelonitrile + D-Glucose (R02558, EC 3.2.1.21). Catalysed by beta-glucosidase: GSU68_17200.
(R,R)-Butane-2,3-diol <=> (R)-Acetoin. (R,R)-Butane-2,3-diol + NAD+ <=> (R)-Acetoin + NADH + H+ (R02946, EC 1.1.1.4). Catalysed by (R,R)-butanediol dehydrogenase / meso-butanediol dehydrogenase / diacetyl reductase: GSU68_15130.
Prunasin <=> Amygdalin. Prunasin + D-Glucose <=> Amygdalin + H2O (R02985, EC 3.2.1.21). Catalysed by beta-glucosidase: GSU68_17200.
5-Phosphoribosylamine <=> 5'-Phosphoribosylglycinamide. ATP + 5-Phosphoribosylamine + Glycine <=> ADP + Orthophosphate + 5'-Phosphoribosylglycinamide (R04144, EC 6.3.4.13). Catalysed by phosphoribosylamine---glycine ligase: purD (GSU68_01260).
5'-Phosphoribosyl-N-formylglycinamide <=> 2-(Formamido)-N1-(5'-phosphoribosyl)acetamidine. ATP + 5'-Phosphoribosyl-N-formylglycinamide + L-Glutamine + H2O <=> ADP + Orthophosphate + 2-(Formamido)-N1-(5'-phosphoribosyl)acetamidine + L-Glutamate (R04463, EC 6.3.5.3). Catalysed by phosphoribosylformylglycinamidine synthase subunit PurS: purS (GSU68_01055); phosphoribosylformylglycinamidine synthase subunit PurQ / glutaminase: purQ; phosphoribosylformylglycinamidine synthase subunit PurL: purL (GSU68_00990).
5-Carboxyamino-1-(5-phospho-D-ribosyl)imidazole <=> 1-(5-Phospho-D-ribosyl)-5-amino-4-imidazolecarboxylate (R07405, EC 5.4.99.18). Catalysed by 5-(carboxyamino)imidazole ribonucleotide mutase: purE (GSU68_12255).
1-(5'-Phosphoribosyl)-5-amino-4-(N-succinocarboxamide)-imidazole <=> 1-(5'-Phosphoribosyl)-5-amino-4-imidazolecarboxamide. 1-(5'-Phosphoribosyl)-5-amino-4-(N-succinocarboxamide)-imidazole <=> Fumarate + 1-(5'-Phosphoribosyl)-5-amino-4-imidazolecarboxamide (R04559, EC 4.3.2.2). Catalysed by adenylosuccinate lyase: purB (GSU68_16360).
1-(5'-Phosphoribosyl)-5-amino-4-imidazolecarboxamide <=> 1-(5'-Phosphoribosyl)-5-formamido-4-imidazolecarboxamide. 10-Formyltetrahydrofolate + 1-(5'-Phosphoribosyl)-5-amino-4-imidazolecarboxamide <=> Tetrahydrofolate + 1-(5'-Phosphoribosyl)-5-formamido-4-imidazolecarboxamide (R04560, EC 2.1.2.3). Catalysed by phosphoribosylaminoimidazolecarboxamide formyltransferase / IMP cyclohydrolase: purH.
2-Octaprenyl-6-methoxy-1,4-benzoquinone <=> 2-Octaprenyl-3-methyl-6-methoxy-1,4-benzoquinone. 2-Octaprenyl-6-methoxy-1,4-benzoquinone + S-Adenosyl-L-methionine <=> 2-Octaprenyl-3-methyl-6-methoxy-1,4-benzoquinone + S-Adenosyl-L-homocysteine (R04990). Catalysed by demethylmenaquinone methyltransferase / 2-methoxy-6-polyprenyl-1,4-benzoquinol methylase: ubiE.
meso-2,3-Butanediol <=> (S)-Acetoin. meso-2,3-Butanediol + NAD+ <=> (S)-Acetoin + NADH + H+ (R10504, EC 1.1.1.-). Catalysed by (R,R)-butanediol dehydrogenase / meso-butanediol dehydrogenase / diacetyl reductase: GSU68_15130.
UDP-glucose <=> D-Glucose 1-phosphate. UTP + D-Glucose 1-phosphate <=> Diphosphate + UDP-glucose (R00289, EC 2.7.7.9). Catalysed by UTP--glucose-1-phosphate uridylyltransferase: galU (GSU68_12635).
Sucrose <=> D-Fructose. Sucrose + H2O <=> D-Fructose + D-Glucose (R00801, EC 3.2.1.20). Catalysed by alpha-glucosidase: GSU68_04120.
alpha,alpha'-Trehalose 6-phosphate <=> alpha,alpha-Trehalose. alpha,alpha'-Trehalose 6-phosphate + H2O <=> alpha,alpha-Trehalose + Orthophosphate (R02778, EC 3.1.3.12). Catalysed by trehalose 6-phosphate phosphatase: otsB (GSU68_06155).
Enzyme N6-(dihydrolipoyl)lysine + NAD+ <=> Enzyme N6-(lipoyl)lysine + NADH + H+ (R07618, EC 1.8.1.4). Catalysed by dihydrolipoyl dehydrogenase: lpdA.

Modules complete in this genome:
Valine/isoleucine biosynthesis, pyruvate => valine / 2-oxobutanoate => isoleucine (M00019)
Cysteine biosynthesis, serine => cysteine (M00021)
Histidine biosynthesis, PRPP => histidine (M00026)
C5 isoprenoid biosynthesis, non-mevalonate pathway (M00096)
Leucine biosynthesis, 2-oxoisovalerate => 2-oxoisocaproate (M00432)
dTDP-L-Rha biosynthesis, Glc-1P => dTDP-L-Rha (M00793)
Ornithine-ammonia cycle (M00978)
